Path2Models BMID000000141693: D-Glutamine and D-glutamate metabolism
Organism: Bifidobacterium longum subsp. infantis (strain ATCC 15697 / DSM 20088 / JCM 1222 / NCTC 11817 / S12)
6 reactions and 10 genes.
The model assigns no subsystems; reactions are grouped by the KEGG pathway of their KEGG reaction, so a group may be only a fragment of its pathway. Arrows are two-way because the pipeline did not curate directions.

reaction | equation | compartment | EC | gene rule | PMID
MNXR5205_i: UDP-N-acetylmuramoyl-L-alanine:D-glutamate ligase(ADP-forming) | H(+) + ADP + phosphate + UDP-N-acetylmuramoyl-L-alanyl-D-glutamate(4-) <=> UDP-N-acetylmuramoyl-L-alaninate(3-) + ATP + D-glutamate | intracellular | 6.3.2.9 | Blon_0854 | -
MNXR31606_i: glutamate racemase | L-glutamate <=> D-glutamate | intracellular | 5.1.1.3 | Blon_0768 | -
MNXR55986_i: UDP-N-acetylmuramate:L-alanine ligase (ADP-forming) | H(+) + UDP-N-acetylmuramoyl-L-alaninate(3-) + ADP + phosphate <=> ATP + L-alanine zwitterion + UDP-N-acetyl-alpha-D-muramate | intracellular | 6.3.2.8 | Blon_0857 | -
MNXR32746_i: L-Glutamine amidohydrolase | H2O + L-glutamine zwitterion <=> NH4(+) + L-glutamate | intracellular | 1.4.1.13, 1.4.7.1, 3.5.1.2, 3.5.1.38, 4.3.3.6, 6.3.5.4, 6.3.5.5 | Blon_0830 or Blon_1893 | -
MNXR33333_i: L-Glutamate:NADP+ oxidoreductase (deaminating) | H2O + NADP(+) + L-glutamate <=> H(+) + NH4(+) + 2-oxoglutarate + NADPH | intracellular | 1.4.1.13, 1.4.1.2, 1.4.1.3, 1.4.1.4 | Blon_0011 or Blon_0491 or Blon_1439 or Blon_1481 or Blon_1482 | -
MNXR32818_i: L-glutamate:NAD+ oxidoreductase (deaminating) | H2O + NAD(+) + L-glutamate <=> H(+) + NADH(2-) + NH4(+) + 2-oxoglutarate | intracellular | 1.4.1.2, 1.4.1.3, 1.4.1.4 | Blon_0011 or Blon_0491 or Blon_1439 or Blon_1481 or Blon_1482 | -